Amino sugar and nucleotide sugar metabolism in Pseudomonas aeruginosa
Subsystem of Pseudomonas_aeruginosa_M37351_SEED_model (liaochen1988/Source_code_for_Pseudomonas_Metabolomics_Paper), a genome-scale metabolic model of Pseudomonas aeruginosa. It holds 10 reactions and 10 genes.
The model file names no subsystems; reactions are grouped by the subsystem or pathway that their identifiers have in BiGG, VMH, KEGG or MetaCyc, so a group may be only a fragment of its pathway.

1. CDPglucose 4,6-hydro-lyase (rxn01750_c0), EC 4.2.1.45
   CDP-glucose => H2O + CDP-4-dehydro-6-deoxy-D-glucose  (cytosol_0)
   Genes: fig|287.6623.peg.6073

2. N-Acetyl-D-glucosamine-6-phosphate amidohydrolase (rxn01484_c0), EC 3.5.1.25
   H2O + N-Acetyl-D-glucosamine 6-phosphate <=> Acetate + D-Glucosamine phosphate  (cytosol_0)
   Genes: fig|287.6623.peg.5221

3. D glucosamine 6 phosphate aminohydrolase ketol isomerizing (rxn00552_c0), EC 3.5.99.6
   H2O + D-Glucosamine phosphate => NH3 + D-fructose-6-phosphate  (cytosol_0)
   Genes: fig|287.6623.peg.5222

4. D-Glucosamine 1-phosphate 1,6-phosphomutase (rxn01485_c0), EC 5.4.2.10
   D-Glucosamine1-phosphate <=> D-Glucosamine phosphate  (cytosol_0)
   Genes: fig|287.6623.peg.5701

5. N-Acetyl-D-glucosamine 6-phosphate 2-epimerase (rxn01506_c0), EC 5.1.3.9
   N-Acetyl-D-glucosamine 6-phosphate <=> N-Acetylmannosamine 6-phosphate  (cytosol_0)
   Genes: fig|287.6623.peg.2144

6. UDP-N-acetylmuramate:NADP+ oxidoreductase (rxn02285_c0), EC 1.1.1.158, 1.3.1.98
   NADP + UDP-MurNAc <=> NADPH + H+ + UDP-N-acetylglucosamine enolpyruvate  (cytosol_0)
   Genes: fig|287.6623.peg.4395

7. Phosphoenolpyruvate UDP N acetyl D glucosamine 1 carboxyvinyl transferase (rxn00461_c0), EC 2.5.1.7
   UDP-N-acetylglucosamine + Phosphoenolpyruvate <=> Phosphate + UDP-N-acetylglucosamine enolpyruvate  (cytosol_0)
   Genes: fig|287.6623.peg.1403

8. Acetyl-CoA:D-glucosamine-1-phosphate N-acetyltransferase (rxn03638_c0), EC 2.3.1.157
   Acetyl-CoA + D-Glucosamine1-phosphate => CoA + H+ + N-Acetyl-D-glucosamine1-phosphate  (cytosol_0)
   Genes: fig|287.6623.peg.6544 and fig|287.6623.peg.6544

9. UTP:N-acetyl-alpha-D-glucosamine-1-phosphate uridylyltransferase (rxn00293_c0), EC 2.7.7.23
   UTP + N-Acetyl-D-glucosamine1-phosphate <=> PPi + UDP-N-acetylglucosamine  (cytosol_0)
   Genes: fig|287.6623.peg.6544 and fig|287.6623.peg.6544

10. UDP-N-acetyl-D-glucosamine 4-epimerase (rxn00295_c0), EC 5.1.3.2, 5.1.3.7
   UDP-N-acetylglucosamine <=> UDP-N-acetyl-D-galactosamine  (cytosol_0)
   Genes: fig|287.6623.peg.988 or fig|287.6623.peg.4567

Genes: fig|287.6623.peg.6073, fig|287.6623.peg.988, fig|287.6623.peg.4567, fig|287.6623.peg.5221, fig|287.6623.peg.5222, fig|287.6623.peg.2144, fig|287.6623.peg.4395, fig|287.6623.peg.1403, fig|287.6623.peg.6544, fig|287.6623.peg.5701